One subsystem of 33031.0 (lanl/friendlyNets), a genome-scale metabolic model of Peptoniphilus lacrimalis: 7 reactions and 5 genes.
The model file names no subsystems; reactions are grouped by the subsystem or pathway that their identifiers have in BiGG, VMH, KEGG or MetaCyc, so a group may be only a fragment of its pathway.

1. acetyl-CoA:L-serine O-acetyltransferase, EC 2.3.1.30
   Acetyl-CoA + L-Serine → CoA + O-Acetyl-L-serine  (cytosol)
   Genes: SUB57888.1

2. O3-acetyl-L-serine:hydrogen-sulfide 2-amino-2-carboxyethyltransferase, EC 2.5.1.47, 2.5.1.65
   H2S + O-Acetyl-L-serine → Acetate + L-Cysteine  (cytosol)
   Genes: SUB57887.1

3. L-Cysteine:2-oxoglutarate aminotransferase, EC 2.6.1.1, 2.6.1.3
   2-Oxoglutarate + L-Cysteine ⇌ Mercaptopyruvate + L-Glutamate  (cytosol)
   Genes: SUB56639.1

4. ATP:L-methionine S-adenosyltransferase, EC 2.5.1.6
   H2O + ATP + L-Methionine → S-Adenosyl-L-methionine + Phosphate + PPi + H+  (cytosol)
   Genes: SUB56415.1

5. L-methionine:oxidized-thioredoxin S-oxidoreductase, EC 1.8.4.13, 1.8.4.14
   H2O + L-Methionine + trdox ⇌ L-Methionine S-oxide + trdrd  (cytosol)
   Genes: SUB56591.1

6. 5-Methyltetrahydrofolate:L-homocysteine S-methyltransferase, EC 2.1.1.13
   L-Methionine + Tetrahydrofolate → Homocysteine + 5-Methyltetrahydrofolate  (cytosol)

7. S-Adenosyl-L-homocysteine hydrolase, EC 3.3.1.1
   H2O + S-Adenosyl-homocysteine → Homocysteine + Adenosine  (cytosol)

Genes: SUB57888.1, SUB57887.1, SUB56415.1, SUB56639.1, SUB56591.1

Subsystem: Cysteine and methionine metabolism